One subsystem of 1386968.3 (emmamglass/PATHGENN), a genome-scale metabolic model of Francisella tularensis subsp. novicida PA10-7858: 5 reactions and 10 genes.
The model file names no subsystems; reactions are grouped by the subsystem or pathway that their identifiers have in BiGG, VMH, KEGG or MetaCyc, so a group may be only a fragment of its pathway.
The model names genes by KEGG entries, such as ftn:FTN_0618. These are probably homologs, not this organism's own genes.

reaction | equation | compartment | EC | gene rule | PMID
Hexokinase | D-Glucose + ATP ⇌ D-glucose-6-phosphate + ADP + H+ | cytosol | 2.7.1.1, 2.7.1.2 | ftn:FTN_0618 or fcf:FNFX1_0609 or ftd:AS84_1730 or myl:C3E77_01360 or ftu:FTT_1295c | -
Dttp:Alpha-D-Glucose-1-Phosphate Thymidylyltransferase | TTP + Glucose-1-phosphate ⇌ PPi + dTDPglucose | cytosol | 2.7.7.24 | ftd:AS84_1089 | -
Dtdp-Glucose 4,6-Dehydratase | dTDPglucose → dTDP-4-oxo-6-deoxy-D-glucose + H2O | cytosol | 4.2.1.46 | ftd:AS84_1091 or aii:E4K63_02220 | -
dTDP-4-dehydro-6-deoxy-D-glucose 3,5-epimerase | dTDP-4-oxo-6-deoxy-D-glucose ⇌ dTDP-4-oxo-L-rhamnose | cytosol | 5.1.3.13 | lib:E4T55_12895 | -
Myo-Inositol-1(Or 4)-Monophosphatase | Inositol 3-phosphate + H2O → Phosphate + L-Inositol | cytosol | 3.1.3.25 | ftu:FTT_1382 | -

Subsystem: Streptomycin biosynthesis